ME_matrix_GlcAer_WT (opencobra/cobratoolbox): Reactions with no subsystem (part 10 of 494)
Organism: an organism or community that the file does not name
61636 reactions.

- FabB_mono + H+ + Malonyl-[acyl-carrier protein] + Cis-tetradec-7-enoyl-[acyl-carrier protein] (n-C14:1) -> FabB_tdeACP_cplx. 3OAS161_FabB_A, no gene assigned.
- FabB_tdeACP_cplx -> FabB_3ocpalm9eACP_cplx. 3OAS161_FabB_B, no gene assigned.
- FabB_3ocpalm9eACP_cplx -> 3-oxo-cis-palm-9-eoyl-[acyl-carrier protein] + ACP + CO2 + FabB_mono_inact. 3OAS161_FabB_C, no gene assigned.
- FabG_mono + H+ + NADPH + 3-oxo-cis-palm-9-eoyl-[acyl-carrier protein] -> FabG_3ocpalm9eACP_cplx. 3OAR161_FabG_A, no gene assigned.
- FabG_3ocpalm9eACP_cplx -> FabG_3hcpalm9eACP_cplx. 3OAR161_FabG_B, no gene assigned.
- FabG_3hcpalm9eACP_cplx -> NADP+ + 3hcpalm9eACP + FabG_mono_inact. 3OAR161_FabG_C, no gene assigned.
- FabZ_mono + 3hcpalm9eACP -> FabZ_3hcpalm9eACP_cplx. 3HAD161_FabZ_A, no gene assigned.
- FabZ_3hcpalm9eACP_cplx -> FabZ_t3c9palmeACP_cplx. 3HAD161_FabZ_B, no gene assigned.
- FabZ_t3c9palmeACP_cplx -> H2O + t3c9palmeACP + FabZ_mono_inact. 3HAD161_FabZ_C, no gene assigned.
- FabZ_mono_inact -> FabZ_mono + DM_FabZ_mono_ProtM_min_slack + DM_FabZ_mono_ProtM_max_slack. FabZ_DREC, no gene assigned.
- FabZ_mono + DM_FabZ_mono_ProtM_min_slack + 100000 DM_FabZ_mono_ProtM_max_slack ->. DM_FabZ_mono, no gene assigned.
- FabZ_mono + 3hcddec5eACP -> FabZ_3hcddec5eACP_cplx. 3HAD121_FabZ_A, no gene assigned.
- FabZ_3hcddec5eACP_cplx -> FabZ_t3c5ddeceACP_cplx. 3HAD121_FabZ_B, no gene assigned.
- FabZ_t3c5ddeceACP_cplx -> H2O + t3c5ddeceACP + FabZ_mono_inact. 3HAD121_FabZ_C, no gene assigned.
- FabI_mono + H+ + NADH + t3c5ddeceACP -> FabI_t3c5ddeceACP_cplx. EAR121x_FabI_A, no gene assigned.
- FabI_t3c5ddeceACP_cplx -> FabI_cddec5eACP_cplx. EAR121x_FabI_B, no gene assigned.
- FabI_cddec5eACP_cplx -> NAD+ + Cis-dodec-5-enoyl-[acyl-carrier protein] (n-C12:1) + FabI_mono_inact. EAR121x_FabI_C, no gene assigned.
- FabB_mono + H+ + Cis-dodec-5-enoyl-[acyl-carrier protein] (n-C12:1) + Malonyl-[acyl-carrier protein] -> FabB_cddec5eACP_cplx. 3OAS141_FabB_A, no gene assigned.
- FabB_cddec5eACP_cplx -> FabB_3ocmrs7eACP_cplx. 3OAS141_FabB_B, no gene assigned.
- FabB_3ocmrs7eACP_cplx -> 3-oxo-cis-myristol-7-eoyl-[acyl-carrier protein] + ACP + CO2 + FabB_mono_inact. 3OAS141_FabB_C, no gene assigned.
- FabG_mono + H+ + NADPH + 3-oxo-cis-myristol-7-eoyl-[acyl-carrier protein] -> FabG_3ocmrs7eACP_cplx. 3OAR141_FabG_A, no gene assigned.
- FabG_3ocmrs7eACP_cplx -> FabG_3hcmrs7eACP_cplx. 3OAR141_FabG_B, no gene assigned.
- FabG_3hcmrs7eACP_cplx -> NADP+ + 3hcmrs7eACP + FabG_mono_inact. 3OAR141_FabG_C, no gene assigned.
- FabA_mono + 3hcmrs7eACP -> FabA_3hcmrs7eACP_cplx. 3HAD141_FabA_A, no gene assigned.
- FabA_3hcmrs7eACP_cplx -> FabA_t3c7mrseACP_cplx. 3HAD141_FabA_B, no gene assigned.
- FabA_t3c7mrseACP_cplx -> H2O + t3c7mrseACP + FabA_mono_inact. 3HAD141_FabA_C, no gene assigned.
- FabI_mono + H+ + NADH + t3c7mrseACP -> FabI_t3c7mrseACP_cplx. EAR141x_FabI_A, no gene assigned.
- FabI_t3c7mrseACP_cplx -> FabI_tdeACP_cplx. EAR141x_FabI_B, no gene assigned.
- FabI_tdeACP_cplx -> NAD+ + Cis-tetradec-7-enoyl-[acyl-carrier protein] (n-C14:1) + FabI_mono_inact. EAR141x_FabI_C, no gene assigned.
- PlsC_mono + 1-tetradec-7-enoyl-sn-glycerol 3-phosphate + Cis-tetradec-7-enoyl-[acyl-carrier protein] (n-C14:1) -> PlsC_1tdec7eg3p_cplx. AGPAT141_PlsC_A, no gene assigned.
- PlsC_1tdec7eg3p_cplx -> PlsC_pa141_cplx. AGPAT141_PlsC_B, no gene assigned.
- PlsC_pa141_cplx -> ACP + 1,2-ditetradec-7-enoyl-sn-glycerol 3-phosphate + PlsC_mono_inact. AGPAT141_PlsC_C, no gene assigned.
- ATP C10H12N5O13P3 + ACP + hdca + Aas_AcpP_cplx -> Aas_AcpP_hdca_cplx. AACPS3_Aas_AcpP_A, no gene assigned.
- Aas_AcpP_hdca_cplx -> Aas_AcpP_palmACP_cplx. AACPS3_Aas_AcpP_B, no gene assigned.
- Aas_AcpP_palmACP_cplx -> AMP C10H12N5O7P + Diphosphate + Palmitoyl-ACP (n-C16:0ACP) + Aas_AcpP_cplx_inact. AACPS3_Aas_AcpP_C, no gene assigned.
- FabF_mono + H+ + Malonyl-[acyl-carrier protein] + Palmitoyl-ACP (n-C16:0ACP) -> FabF_palmACP_cplx. 3OAS180_FabF_A, no gene assigned.
- FabF_palmACP_cplx -> FabF_3ooctdACP_cplx. 3OAS180_FabF_B, no gene assigned.
- FabF_3ooctdACP_cplx -> 3-Oxooctadecanoyl-[acyl-carrier protein] + ACP + CO2 + FabF_mono_inact. 3OAS180_FabF_C, no gene assigned.
- FabG_mono + H+ + NADPH + 3-Oxooctadecanoyl-[acyl-carrier protein] -> FabG_3ooctdACP_cplx. 3OAR180_FabG_A, no gene assigned.
- FabG_3ooctdACP_cplx -> FabG_3hoctaACP_cplx. 3OAR180_FabG_B, no gene assigned.
- FabG_3hoctaACP_cplx -> NADP+ + 3hoctaACP + FabG_mono_inact. 3OAR180_FabG_C, no gene assigned.
- FabA_mono + 3hoctaACP -> FabA_3hoctaACP_cplx. 3HAD180_FabA_A, no gene assigned.
- FabA_3hoctaACP_cplx -> FabA_toctd2eACP_cplx. 3HAD180_FabA_B, no gene assigned.
- FabA_toctd2eACP_cplx -> H2O + toctd2eACP + FabA_mono_inact. 3HAD180_FabA_C, no gene assigned.
- FabI_mono + H+ + NADH + toctd2eACP -> FabI_toctd2eACP_cplx. EAR180x_FabI_A, no gene assigned.
- FabI_toctd2eACP_cplx -> FabI_ocdcaACP_cplx. EAR180x_FabI_B, no gene assigned.
- FabI_ocdcaACP_cplx -> NAD+ + Octadecanoyl-ACP (n-C18:0ACP) + FabI_mono_inact. EAR180x_FabI_C, no gene assigned.
- PlsC_mono + 1-octadecanoyl-sn-glycerol 3-phosphate + Octadecanoyl-ACP (n-C18:0ACP) -> PlsC_1odecg3p_cplx. AGPAT180_PlsC_A, no gene assigned.
- PlsC_1odecg3p_cplx -> PlsC_pa180_cplx. AGPAT180_PlsC_B, no gene assigned.
- PlsC_pa180_cplx -> ACP + 1,2-dioctadecanoyl-sn-glycerol 3-phosphate + PlsC_mono_inact. AGPAT180_PlsC_C, no gene assigned.
- ATP C10H12N5O13P3 + ACP + Hexadecenoate (n-C16:1) + Aas_AcpP_cplx -> Aas_AcpP_hdcea_cplx. AACPS4_Aas_AcpP_A, no gene assigned.
- Aas_AcpP_hdcea_cplx -> Aas_AcpP_hdeACP_cplx. AACPS4_Aas_AcpP_B, no gene assigned.
- Aas_AcpP_hdeACP_cplx -> AMP C10H12N5O7P + Diphosphate + Cis-hexadec-9-enoyl-[acyl-carrier protein] (n-C16:1) + Aas_AcpP_cplx_inact. AACPS4_Aas_AcpP_C, no gene assigned.
- FabF_mono + H+ + Cis-hexadec-9-enoyl-[acyl-carrier protein] (n-C16:1) + Malonyl-[acyl-carrier protein] -> FabF_hdeACP_cplx. 3OAS181_FabF_A, no gene assigned.
- FabF_hdeACP_cplx -> FabF_3ocvac11eACP_cplx. 3OAS181_FabF_B, no gene assigned.
- FabF_3ocvac11eACP_cplx -> 3-oxo-cis-vacc-11-enoyl-[acyl-carrier protein] + ACP + CO2 + FabF_mono_inact. 3OAS181_FabF_C, no gene assigned.
- FabG_mono + H+ + NADPH + 3-oxo-cis-vacc-11-enoyl-[acyl-carrier protein] -> FabG_3ocvac11eACP_cplx. 3OAR181_FabG_A, no gene assigned.
- FabG_3ocvac11eACP_cplx -> FabG_3hcvac11eACP_cplx. 3OAR181_FabG_B, no gene assigned.
- FabG_3hcvac11eACP_cplx -> NADP+ + 3hcvac11eACP + FabG_mono_inact. 3OAR181_FabG_C, no gene assigned.
- FabZ_mono + 3hcvac11eACP -> FabZ_3hcvac11eACP_cplx. 3HAD181_FabZ_A, no gene assigned.
- FabZ_3hcvac11eACP_cplx -> FabZ_t3c11vaceACP_cplx. 3HAD181_FabZ_B, no gene assigned.
- FabZ_t3c11vaceACP_cplx -> H2O + t3c11vaceACP + FabZ_mono_inact. 3HAD181_FabZ_C, no gene assigned.
- FabI_mono + H+ + NADH + t3c11vaceACP -> FabI_t3c11vaceACP_cplx. EAR181x_FabI_A, no gene assigned.
- FabI_t3c11vaceACP_cplx -> FabI_octeACP_cplx. EAR181x_FabI_B, no gene assigned.
- FabI_octeACP_cplx -> NAD+ + Cis-octadec-11-enoyl-[acyl-carrier protein] (n-C18:1) + FabI_mono_inact. EAR181x_FabI_C, no gene assigned.
- PlsC_mono + 1-octadec-11-enoyl-sn-glycerol 3-phosphate + Cis-octadec-11-enoyl-[acyl-carrier protein] (n-C18:1) -> PlsC_1odec11eg3p_cplx. AGPAT181_PlsC_A, no gene assigned.
- PlsC_1odec11eg3p_cplx -> PlsC_pa181_cplx. AGPAT181_PlsC_B, no gene assigned.
- PlsC_pa181_cplx -> ACP + 1,2-dioctadec-11-enoyl-sn-glycerol 3-phosphate + PlsC_mono_inact. AGPAT181_PlsC_C, no gene assigned.
- ATP C10H12N5O13P3 + ACP + Octadecenoate (n-C18:1) + Aas_AcpP_cplx -> Aas_AcpP_ocdcea_cplx. AACPS5_Aas_AcpP_A, no gene assigned.
- Aas_AcpP_ocdcea_cplx -> Aas_AcpP_octeACP_cplx. AACPS5_Aas_AcpP_B, no gene assigned.
- Aas_AcpP_octeACP_cplx -> AMP C10H12N5O7P + Diphosphate + Cis-octadec-11-enoyl-[acyl-carrier protein] (n-C18:1) + Aas_AcpP_cplx_inact. AACPS5_Aas_AcpP_C, no gene assigned.
- PlsB_mono + Glycerol 3-phosphate + Cis-octadec-11-enoyl-[acyl-carrier protein] (n-C18:1) -> PlsB_octeACP_cplx. G3PAT181_PlsB_A, no gene assigned.
- PlsB_octeACP_cplx -> PlsB_1odec11eg3p_cplx. G3PAT181_PlsB_B, no gene assigned.
- PlsB_1odec11eg3p_cplx -> 1-octadec-11-enoyl-sn-glycerol 3-phosphate + ACP + PlsB_mono_inact. G3PAT181_PlsB_C, no gene assigned.
- ATP C10H12N5O13P3 + ACP + Octadecanoate (n-C18:0) + Aas_AcpP_cplx -> Aas_AcpP_ocdca_cplx. AACPS6_Aas_AcpP_A, no gene assigned.
- Aas_AcpP_ocdca_cplx -> Aas_AcpP_ocdcaACP_cplx. AACPS6_Aas_AcpP_B, no gene assigned.
- Aas_AcpP_ocdcaACP_cplx -> AMP C10H12N5O7P + Diphosphate + Octadecanoyl-ACP (n-C18:0ACP) + Aas_AcpP_cplx_inact. AACPS6_Aas_AcpP_C, no gene assigned.
- PlsB_mono + Glycerol 3-phosphate + Octadecanoyl-ACP (n-C18:0ACP) -> PlsB_ocdcaACP_cplx. G3PAT180_PlsB_A, no gene assigned.
- PlsB_ocdcaACP_cplx -> PlsB_1odecg3p_cplx. G3PAT180_PlsB_B, no gene assigned.
- PlsB_1odecg3p_cplx -> 1-octadecanoyl-sn-glycerol 3-phosphate + ACP + PlsB_mono_inact. G3PAT180_PlsB_C, no gene assigned.
- ATP C10H12N5O13P3 + ACP + ddca + Aas_AcpP_cplx -> Aas_AcpP_ddca_cplx. AACPS7_Aas_AcpP_A, no gene assigned.
- Aas_AcpP_ddca_cplx -> Aas_AcpP_ddcaACP_cplx. AACPS7_Aas_AcpP_B, no gene assigned.
- Aas_AcpP_ddcaACP_cplx -> AMP C10H12N5O7P + Diphosphate + Dodecanoyl-ACP (n-C12:0ACP) + Aas_AcpP_cplx_inact. AACPS7_Aas_AcpP_C, no gene assigned.
- PlsC_mono + 1-dodecanoyl-sn-glycerol 3-phosphate + Dodecanoyl-ACP (n-C12:0ACP) -> PlsC_1ddecg3p_cplx. AGPAT120_PlsC_A, no gene assigned.
- PlsC_1ddecg3p_cplx -> PlsC_pa120_cplx. AGPAT120_PlsC_B, no gene assigned.
- PlsC_pa120_cplx -> ACP + 1,2-didodecanoyl-sn-glycerol 3-phosphate + PlsC_mono_inact. AGPAT120_PlsC_C, no gene assigned.
- ATP C10H12N5O13P3 + ACP + octa + Aas_AcpP_cplx -> Aas_AcpP_octa_cplx. AACPS9_Aas_AcpP_A, no gene assigned.
- Aas_AcpP_octa_cplx -> Aas_AcpP_ocACP_cplx. AACPS9_Aas_AcpP_B, no gene assigned.
- Aas_AcpP_ocACP_cplx -> AMP C10H12N5O7P + Diphosphate + Octanoyl-ACP (n-C8:0ACP) + Aas_AcpP_cplx_inact. AACPS9_Aas_AcpP_C, no gene assigned.
- FabB_mono + H+ + Malonyl-[acyl-carrier protein] + Octanoyl-ACP (n-C8:0ACP) -> FabB_ocACP_cplx. 3OAS100_FabB_A, no gene assigned.
- FabB_ocACP_cplx -> FabB_3odecACP_cplx. 3OAS100_FabB_B, no gene assigned.
- FabB_3odecACP_cplx -> 3-Oxodecanoyl-[acyl-carrier protein] + ACP + CO2 + FabB_mono_inact. 3OAS100_FabB_C, no gene assigned.
- FabG_mono + H+ + NADPH + 3-Oxodecanoyl-[acyl-carrier protein] -> FabG_3odecACP_cplx. 3OAR100_FabG_A, no gene assigned.
- FabG_3odecACP_cplx -> FabG_3hdecACP_cplx. 3OAR100_FabG_B, no gene assigned.
- FabG_3hdecACP_cplx -> NADP+ + 3hdecACP + FabG_mono_inact. 3OAR100_FabG_C, no gene assigned.
- FabZ_mono + 3hdecACP -> FabZ_3hdecACP_cplx. 3HAD100_FabZ_A, no gene assigned.
- FabZ_3hdecACP_cplx -> FabZ_tdec2eACP_cplx. 3HAD100_FabZ_B, no gene assigned.
- FabZ_tdec2eACP_cplx -> H2O + tdec2eACP + FabZ_mono_inact. 3HAD100_FabZ_C, no gene assigned.
- FabA_mono + tdec2eACP -> FabA_tdec2eACP_cplx_2. T2DECAI_FabA_A, no gene assigned.
- FabA_tdec2eACP_cplx_2 -> FabA_cdec3eACP_cplx. T2DECAI_FabA_B, no gene assigned.
- FabA_cdec3eACP_cplx -> Cis-dec-3-enoyl-[acyl-carrier protein] (n-C10:1) + FabA_mono_inact. T2DECAI_FabA_C, no gene assigned.
- FabB_mono + H+ + Cis-dec-3-enoyl-[acyl-carrier protein] (n-C10:1) + Malonyl-[acyl-carrier protein] -> FabB_cdec3eACP_cplx. 3OAS121_FabB_A, no gene assigned.
- FabB_cdec3eACP_cplx -> FabB_3ocddec5eACP_cplx. 3OAS121_FabB_B, no gene assigned.
- FabB_3ocddec5eACP_cplx -> 3-oxo-cis-dodec-5-enoyl-[acyl-carrier protein] + ACP + CO2 + FabB_mono_inact. 3OAS121_FabB_C, no gene assigned.
- FabG_mono + H+ + NADPH + 3-oxo-cis-dodec-5-enoyl-[acyl-carrier protein] -> FabG_3ocddec5eACP_cplx. 3OAR121_FabG_A, no gene assigned.
- FabG_3ocddec5eACP_cplx -> FabG_3hcddec5eACP_cplx. 3OAR121_FabG_B, no gene assigned.
- FabG_3hcddec5eACP_cplx -> NADP+ + 3hcddec5eACP + FabG_mono_inact. 3OAR121_FabG_C, no gene assigned.
- FabA_mono + 3hcddec5eACP -> FabA_3hcddec5eACP_cplx. 3HAD121_FabA_A, no gene assigned.
- FabA_3hcddec5eACP_cplx -> FabA_t3c5ddeceACP_cplx. 3HAD121_FabA_B, no gene assigned.
- FabA_t3c5ddeceACP_cplx -> H2O + t3c5ddeceACP + FabA_mono_inact. 3HAD121_FabA_C, no gene assigned.
- FabI_mono + H+ + NADPH + t3c5ddeceACP -> FabI_t3c5ddeceACP_cplx_2. EAR121y_FabI_A, no gene assigned.
- FabI_t3c5ddeceACP_cplx_2 -> FabI_cddec5eACP_cplx_2. EAR121y_FabI_B, no gene assigned.
- FabI_cddec5eACP_cplx_2 -> NADP+ + Cis-dodec-5-enoyl-[acyl-carrier protein] (n-C12:1) + FabI_mono_inact. EAR121y_FabI_C, no gene assigned.
- FabG_mono_inact -> FabG_mono + DM_FabG_mono_ProtM_min_slack + DM_FabG_mono_ProtM_max_slack. FabG_DREC, no gene assigned.
- FabG_mono + DM_FabG_mono_ProtM_min_slack + 100000 DM_FabG_mono_ProtM_max_slack ->. DM_FabG_mono, no gene assigned.
- FabG_mono + H+ + NADPH + Acetoacetyl-ACP -> FabG_actACP_cplx. 3OAR40_FabG_A, no gene assigned.
- FabG_actACP_cplx -> FabG_3haACP_cplx. 3OAR40_FabG_B, no gene assigned.
- FabG_3haACP_cplx -> NADP+ + 3haACP + FabG_mono_inact. 3OAR40_FabG_C, no gene assigned.
- FabA_mono + 3haACP -> FabA_3haACP_cplx. 3HAD40_FabA_A, no gene assigned.
- FabA_3haACP_cplx -> FabA_but2eACP_cplx. 3HAD40_FabA_B, no gene assigned.
- FabA_but2eACP_cplx -> H2O + but2eACP + FabA_mono_inact. 3HAD40_FabA_C, no gene assigned.
- FabI_mono + H+ + NADH + but2eACP -> FabI_but2eACP_cplx. EAR40x_FabI_A, no gene assigned.
- FabI_but2eACP_cplx -> FabI_butACP_cplx. EAR40x_FabI_B, no gene assigned.
- FabI_butACP_cplx -> NAD+ + Butyryl-ACP (n-C4:0ACP) + FabI_mono_inact. EAR40x_FabI_C, no gene assigned.
- FabB_mono + H+ + Butyryl-ACP (n-C4:0ACP) + Malonyl-[acyl-carrier protein] -> FabB_butACP_cplx. 3OAS60_FabB_A, no gene assigned.
- FabB_butACP_cplx -> FabB_3ohexACP_cplx. 3OAS60_FabB_B, no gene assigned.
- FabB_3ohexACP_cplx -> 3-Oxohexanoyl-[acyl-carrier protein] + ACP + CO2 + FabB_mono_inact. 3OAS60_FabB_C, no gene assigned.
- FabG_mono + H+ + NADPH + 3-Oxohexanoyl-[acyl-carrier protein] -> FabG_3ohexACP_cplx. 3OAR60_FabG_A, no gene assigned.
- FabG_3ohexACP_cplx -> FabG_3hhexACP_cplx. 3OAR60_FabG_B, no gene assigned.
- FabG_3hhexACP_cplx -> NADP+ + 3hhexACP + FabG_mono_inact. 3OAR60_FabG_C, no gene assigned.
- FabA_mono + 3hhexACP -> FabA_3hhexACP_cplx. 3HAD60_FabA_A, no gene assigned.
- FabA_3hhexACP_cplx -> FabA_thex2eACP_cplx. 3HAD60_FabA_B, no gene assigned.
- FabA_thex2eACP_cplx -> H2O + thex2eACP + FabA_mono_inact. 3HAD60_FabA_C, no gene assigned.
- FabI_mono + H+ + NADH + thex2eACP -> FabI_thex2eACP_cplx. EAR60x_FabI_A, no gene assigned.
- FabI_thex2eACP_cplx -> FabI_hexACP_cplx. EAR60x_FabI_B, no gene assigned.
- FabI_hexACP_cplx -> NAD+ + Hexanoyl-ACP (n-C6:0ACP) + FabI_mono_inact. EAR60x_FabI_C, no gene assigned.
- FabB_mono + H+ + Hexanoyl-ACP (n-C6:0ACP) + Malonyl-[acyl-carrier protein] -> FabB_hexACP_cplx. 3OAS80_FabB_A, no gene assigned.
- FabB_hexACP_cplx -> FabB_3ooctACP_cplx. 3OAS80_FabB_B, no gene assigned.
- FabB_3ooctACP_cplx -> 3-Oxooctanoyl-[acyl-carrier protein] + ACP + CO2 + FabB_mono_inact. 3OAS80_FabB_C, no gene assigned.
- FabG_mono + H+ + NADPH + 3-Oxooctanoyl-[acyl-carrier protein] -> FabG_3ooctACP_cplx. 3OAR80_FabG_A, no gene assigned.
- FabG_3ooctACP_cplx -> FabG_3hoctACP_cplx. 3OAR80_FabG_B, no gene assigned.
- FabG_3hoctACP_cplx -> NADP+ + 3hoctACP + FabG_mono_inact. 3OAR80_FabG_C, no gene assigned.
- FabA_mono + 3hoctACP -> FabA_3hoctACP_cplx. 3HAD80_FabA_A, no gene assigned.
- FabA_3hoctACP_cplx -> FabA_toct2eACP_cplx. 3HAD80_FabA_B, no gene assigned.
- FabA_toct2eACP_cplx -> H2O + toct2eACP + FabA_mono_inact. 3HAD80_FabA_C, no gene assigned.
- FabI_mono + H+ + NADH + toct2eACP -> FabI_toct2eACP_cplx. EAR80x_FabI_A, no gene assigned.
- FabI_toct2eACP_cplx -> FabI_ocACP_cplx. EAR80x_FabI_B, no gene assigned.
- FabI_ocACP_cplx -> NAD+ + Octanoyl-ACP (n-C8:0ACP) + FabI_mono_inact. EAR80x_FabI_C, no gene assigned.
- YajB_mono + H2O + Octanoyl-ACP (n-C8:0ACP) -> YajB_ocACP_cplx. FA80ACPHi_YajB_A, no gene assigned.
- YajB_ocACP_cplx -> YajB_octa_cplx. FA80ACPHi_YajB_B, no gene assigned.
- YajB_octa_cplx -> H+ + ACP + octa + YajB_mono_inact. FA80ACPHi_YajB_C, no gene assigned.
- Acetyl-CoA + ACP + AcpP_FabH_cplx -> AcpP_FabH_accoa_cplx. ACOATA_AcpP_FabH_A, no gene assigned.
- AcpP_FabH_accoa_cplx -> AcpP_FabH_acACP_cplx. ACOATA_AcpP_FabH_B, no gene assigned.
- AcpP_FabH_acACP_cplx -> CoA + Acetyl-ACP + AcpP_FabH_cplx_inact. ACOATA_AcpP_FabH_C, no gene assigned.
- AcpP_FabH_cplx_inact -> AcpP_FabH_cplx + DM_AcpP_FabH_cplx_ProtM_min_slack + DM_AcpP_FabH_cplx_ProtM_max_slack. AcpP_FabH_DREC, no gene assigned.
- CoA + Acetyl-ACP + AcpP_FabH_cplx -> AcpP_FabH_acACP_cplx_R. ACOATA_AcpP_FabH_E, no gene assigned.
- AcpP_FabH_acACP_cplx_R -> AcpP_FabH_accoa_cplx_R. ACOATA_AcpP_FabH_F, no gene assigned.
- AcpP_FabH_accoa_cplx_R -> Acetyl-CoA + ACP + AcpP_FabH_cplx_inact. ACOATA_AcpP_FabH_G, no gene assigned.
- ACP + Malonyl CoA C24H33N7O19P3S + AcpP_FabD_cplx -> AcpP_FabD_malcoa_cplx. MCOATA_AcpP_FabD_A, no gene assigned.
- AcpP_FabD_malcoa_cplx -> AcpP_FabD_malACP_cplx. MCOATA_AcpP_FabD_B, no gene assigned.
- AcpP_FabD_malACP_cplx -> CoA + Malonyl-[acyl-carrier protein] + AcpP_FabD_cplx_inact. MCOATA_AcpP_FabD_C, no gene assigned.
- AcpP_FabD_cplx_inact -> AcpP_FabD_cplx + DM_AcpP_FabD_cplx_ProtM_min_slack + DM_AcpP_FabD_cplx_ProtM_max_slack. AcpP_FabD_DREC, no gene assigned.
- CoA + Malonyl-[acyl-carrier protein] + AcpP_FabD_cplx -> AcpP_FabD_malACP_cplx_R. MCOATA_AcpP_FabD_E, no gene assigned.
- AcpP_FabD_malACP_cplx_R -> AcpP_FabD_malcoa_cplx_R. MCOATA_AcpP_FabD_F, no gene assigned.
- AcpP_FabD_malcoa_cplx_R -> ACP + Malonyl CoA C24H33N7O19P3S + AcpP_FabD_cplx_inact. MCOATA_AcpP_FabD_G, no gene assigned.
- ACP + UDP-3-O-(3-hydroxytetradecanoyl)-N-acetylglucosamine + AcpP_LpxA_cplx -> AcpP_LpxA_u3aga_cplx_R. UAGAAT_AcpP_LpxA_E, no gene assigned.
- AcpP_LpxA_u3aga_cplx_R -> AcpP_LpxA_3hmrsACP_cplx_R. UAGAAT_AcpP_LpxA_F, no gene assigned.
- AcpP_LpxA_3hmrsACP_cplx_R -> (R)-3-Hydroxytetradecanoyl-[acyl-carrier protein] + UDP-N-acetyl-D-glucosamine + AcpP_LpxA_cplx_inact. UAGAAT_AcpP_LpxA_G, no gene assigned.
- LpxD_mono + (R)-3-Hydroxytetradecanoyl-[acyl-carrier protein] + UDP-3-O-(3-hydroxytetradecanoyl)-D-glucosamine -> LpxD_u3hga_cplx. U23GAAT_LpxD_A, no gene assigned.
- LpxD_u3hga_cplx -> LpxD_u23ga_cplx. U23GAAT_LpxD_B, no gene assigned.
- LpxD_u23ga_cplx -> H+ + ACP + UDP-2,3-bis(3-hydroxytetradecanoyl)glucosamine + LpxD_mono_inact. U23GAAT_LpxD_C, no gene assigned.
- LpxD_mono_inact -> LpxD_mono + DM_LpxD_mono_ProtM_min_slack + DM_LpxD_mono_ProtM_max_slack. LpxD_DREC, no gene assigned.
- LpxD_mono + DM_LpxD_mono_ProtM_min_slack + 100000 DM_LpxD_mono_ProtM_max_slack ->. DM_LpxD_mono, no gene assigned.
- LpxB_mono + 2,3-Bis(3-hydroxytetradecanoyl)-beta-D-glucosaminyl 1-phosphate + UDP-2,3-bis(3-hydroxytetradecanoyl)glucosamine -> LpxB_lipidX_cplx. LPADSS_LpxB_A, no gene assigned.
- LpxB_lipidX_cplx -> LpxB_lipidAds_cplx. LPADSS_LpxB_B, no gene assigned.
- LpxB_lipidAds_cplx -> H+ + UDP C9H11N2O12P2 + Lipid A Disaccharide + LpxB_mono_inact. LPADSS_LpxB_C, no gene assigned.
- LpxB_mono_inact -> LpxB_mono + DM_LpxB_mono_ProtM_min_slack + DM_LpxB_mono_ProtM_max_slack. LpxB_DREC, no gene assigned.
- LpxB_mono + DM_LpxB_mono_ProtM_min_slack + 100000 DM_LpxB_mono_ProtM_max_slack ->. DM_LpxB_mono, no gene assigned.
- LpxK_mono + ATP C10H12N5O13P3 + Lipid A Disaccharide -> LpxK_lipidAds_cplx. TDSK_LpxK_A, no gene assigned.
- LpxK_lipidAds_cplx -> LpxK_lipidA_cplx. TDSK_LpxK_B, no gene assigned.
- LpxK_lipidA_cplx -> ADP C10H12N5O10P2 + H+ + 2,3,2'3'-Tetrakis(beta-hydroxymyristoyl)-D-glucosaminyl-1,6-beta-D-glucosamine 1,4'-bisphosphate + LpxK_mono_inact. TDSK_LpxK_C, no gene assigned.
- LpxK_mono_inact -> LpxK_mono + DM_LpxK_mono_ProtM_min_slack + DM_LpxK_mono_ProtM_max_slack. LpxK_DREC, no gene assigned.
- LpxK_mono + DM_LpxK_mono_ProtM_min_slack + 100000 DM_LpxK_mono_ProtM_max_slack ->. DM_LpxK_mono, no gene assigned.
- KdtA_mono + ckdo + 2,3,2'3'-Tetrakis(beta-hydroxymyristoyl)-D-glucosaminyl-1,6-beta-D-glucosamine 1,4'-bisphosphate -> KdtA_lipidA_cplx. MOAT_KdtA_A, no gene assigned.
- KdtA_lipidA_cplx -> KdtA_kdolipid4_cplx. MOAT_KdtA_B, no gene assigned.
- KdtA_kdolipid4_cplx -> CMP C9H12N3O8P + H+ + KDO-lipid IV(A) + KdtA_mono_inact. MOAT_KdtA_C, no gene assigned.
- KdtA_mono_inact -> KdtA_mono + DM_KdtA_mono_ProtM_min_slack + DM_KdtA_mono_ProtM_max_slack. KdtA_DREC, no gene assigned.
- KdtA_mono + DM_KdtA_mono_ProtM_min_slack + 100000 DM_KdtA_mono_ProtM_max_slack ->. DM_KdtA_mono, no gene assigned.
- KdtA_mono + ckdo + KDO-lipid IV(A) -> KdtA_kdolipid4_cplx_2. MOAT2_KdtA_A, no gene assigned.
- KdtA_kdolipid4_cplx_2 -> KdtA_kdo2lipid4_cplx. MOAT2_KdtA_B, no gene assigned.
- KdtA_kdo2lipid4_cplx -> CMP C9H12N3O8P + H+ + KDO(2)-lipid IV(A) + KdtA_mono_inact. MOAT2_KdtA_C, no gene assigned.
- SurE_mono + CMP C9H12N3O8P + H2O -> SurE_cmp_cplx. NTD4_SurE_A, no gene assigned.
- SurE_cmp_cplx -> SurE_cytd_cplx. NTD4_SurE_B, no gene assigned.
- SurE_cytd_cplx -> Phosphate + cytd + SurE_mono_inact. NTD4_SurE_C, no gene assigned.
- Cdd_mono + H+ + H2O + cytd -> Cdd_cytd_cplx. CYTD_Cdd_A, no gene assigned.
- Cdd_cytd_cplx -> Cdd_uri_cplx. CYTD_Cdd_B, no gene assigned.
- Cdd_uri_cplx -> Ammonium + uri + Cdd_mono_inact. CYTD_Cdd_C, no gene assigned.
- Cdd_mono_inact -> Cdd_mono + DM_Cdd_mono_ProtM_min_slack + DM_Cdd_mono_ProtM_max_slack. Cdd_DREC, no gene assigned.
- Cdd_mono + H+ + H2O + dcyt -> Cdd_dcyt_cplx. DCYTD_Cdd_A, no gene assigned.
- Cdd_dcyt_cplx -> Cdd_duri_cplx. DCYTD_Cdd_B, no gene assigned.
- Cdd_duri_cplx -> duri + Ammonium + Cdd_mono_inact. DCYTD_Cdd_C, no gene assigned.
- DeoA_mono + Phosphate + duri -> DeoA_duri_cplx. DURIPP_DeoA_A, no gene assigned.
- DeoA_duri_cplx -> DeoA_2dr1p_cplx. DURIPP_DeoA_B, no gene assigned.
- DeoA_2dr1p_cplx -> 2-Deoxy-D-ribose 1-phosphate + ura + DeoA_mono_inact. DURIPP_DeoA_C, no gene assigned.
- DeoB_mono + 2-Deoxy-D-ribose 1-phosphate -> DeoB_2dr1p_cplx. PPM2_DeoB_A, no gene assigned.
- DeoB_2dr1p_cplx -> DeoB_2dr5p_cplx. PPM2_DeoB_B, no gene assigned.
- DeoB_2dr5p_cplx -> 2dr5p + DeoB_mono_inact. PPM2_DeoB_C, no gene assigned.
- DeoC_mono + 2dr5p -> DeoC_2dr5p_cplx. DRPA_DeoC_A, no gene assigned.
- DeoC_2dr5p_cplx -> DeoC_acald_cplx. DRPA_DeoC_B, no gene assigned.
- DeoC_acald_cplx -> Acetaldehyde + g3p + DeoC_mono_inact. DRPA_DeoC_C, no gene assigned.
- DeoC_mono_inact -> DeoC_mono + DM_DeoC_mono_ProtM_min_slack + DM_DeoC_mono_ProtM_max_slack. DeoC_DREC, no gene assigned.
- DeoC_mono + DM_DeoC_mono_ProtM_min_slack + 100000 DM_DeoC_mono_ProtM_max_slack ->. DM_DeoC_mono, no gene assigned.
- MhpF_mono + CoA + NAD+ + Acetaldehyde -> MhpF_acald_cplx. ACALD_MhpF_A, no gene assigned.
- MhpF_acald_cplx -> MhpF_accoa_cplx. ACALD_MhpF_B, no gene assigned.
- MhpF_accoa_cplx -> Acetyl-CoA + H+ + NADH + MhpF_mono_inact. ACALD_MhpF_C, no gene assigned.
- MhpF_mono_inact -> MhpF_mono + DM_MhpF_mono_ProtM_min_slack + DM_MhpF_mono_ProtM_max_slack. MhpF_DREC, no gene assigned.
- MhpF_mono + DM_MhpF_mono_ProtM_min_slack + 100000 DM_MhpF_mono_ProtM_max_slack ->. DM_MhpF_mono, no gene assigned.
- MhpF_mono + Acetyl-CoA + H+ + NADH -> MhpF_accoa_cplx_R. ACALD_MhpF_E, no gene assigned.
- MhpF_accoa_cplx_R -> MhpF_acald_cplx_R. ACALD_MhpF_F, no gene assigned.
- MhpF_acald_cplx_R -> CoA + NAD+ + Acetaldehyde + MhpF_mono_inact. ACALD_MhpF_G, no gene assigned.
- PuuC_mono + H2O + NAD+ + Acetaldehyde -> PuuC_acald_cplx. ALDD2x_PuuC_A, no gene assigned.
- PuuC_acald_cplx -> PuuC_ac_cplx. ALDD2x_PuuC_B, no gene assigned.
- PuuC_ac_cplx -> 2 H+ + NADH + ac + PuuC_mono_inact. ALDD2x_PuuC_C, no gene assigned.
- PuuC_mono_inact -> PuuC_mono + DM_PuuC_mono_ProtM_min_slack + DM_PuuC_mono_ProtM_max_slack. PuuC_DREC, no gene assigned.
- PuuC_mono + DM_PuuC_mono_ProtM_min_slack + 100000 DM_PuuC_mono_ProtM_max_slack ->. DM_PuuC_mono, no gene assigned.
- PuuC_mono + H2O + NADP+ + Gamma-glutamyl-gamma-butyraldehyde -> PuuC_ggbutal_cplx. GGGABADr_PuuC_A, no gene assigned.
- PuuC_ggbutal_cplx -> PuuC_gg4abut_cplx. GGGABADr_PuuC_B, no gene assigned.
- PuuC_gg4abut_cplx -> 2 H+ + NADPH + gg4abut + PuuC_mono_inact. GGGABADr_PuuC_C, no gene assigned.
- PuuD_mono + H2O + gg4abut -> PuuD_gg4abut_cplx. GGGABAH_PuuD_A, no gene assigned.
- PuuD_gg4abut_cplx -> PuuD_4abut_cplx. GGGABAH_PuuD_B, no gene assigned.
- PuuD_4abut_cplx -> glu-L + 4-Aminobutanoate + PuuD_mono_inact. GGGABAH_PuuD_C, no gene assigned.
- PuuE_mono + 4-Aminobutanoate + akg -> PuuE_4abut_cplx. ABTA_PuuE_A, no gene assigned.
- PuuE_4abut_cplx -> PuuE_sucsal_cplx. ABTA_PuuE_B, no gene assigned.
- PuuE_sucsal_cplx -> glu-L + Succinic semialdehyde + PuuE_mono_inact. ABTA_PuuE_C, no gene assigned.
- PuuE_mono_inact -> PuuE_mono + DM_PuuE_mono_ProtM_min_slack + DM_PuuE_mono_ProtM_max_slack. PuuE_DREC, no gene assigned.
- PuuE_mono + DM_PuuE_mono_ProtM_min_slack + 100000 DM_PuuE_mono_ProtM_max_slack ->. DM_PuuE_mono, no gene assigned.
- PuuA_mono + ATP C10H12N5O13P3 + glu-L + ptrc -> PuuA_ptrc_cplx. GGPTRCS_PuuA_A, no gene assigned.
- PuuA_ptrc_cplx -> PuuA_ggptrc_cplx. GGPTRCS_PuuA_B, no gene assigned.
- PuuA_ggptrc_cplx -> ADP C10H12N5O10P2 + H+ + Phosphate + ggptrc + PuuA_mono_inact. GGPTRCS_PuuA_C, no gene assigned.
- PuuA_mono_inact -> PuuA_mono + DM_PuuA_mono_ProtM_min_slack + DM_PuuA_mono_ProtM_max_slack. PuuA_DREC, no gene assigned.
- PuuA_mono + DM_PuuA_mono_ProtM_min_slack + 100000 DM_PuuA_mono_ProtM_max_slack ->. DM_PuuA_mono, no gene assigned.
- PuuA_mono + ATP C10H12N5O13P3 + glu-L + Ammonium -> PuuA_nh4_cplx. GLNS_PuuA_A, no gene assigned.
- PuuA_nh4_cplx -> PuuA_gln-L_cplx. GLNS_PuuA_B, no gene assigned.
- PuuA_gln-L_cplx -> ADP C10H12N5O10P2 + gln-L + H+ + Phosphate + PuuA_mono_inact. GLNS_PuuA_C, no gene assigned.
- chor + gln-L + PabA_PabB_cplx -> PabA_PabB_chor_cplx. ADCS_PabA_PabB_A, no gene assigned.
- PabA_PabB_chor_cplx -> PabA_PabB_4adcho_cplx. ADCS_PabA_PabB_B, no gene assigned.
- PabA_PabB_4adcho_cplx -> glu-L + 4adcho + PabA_PabB_cplx_inact. ADCS_PabA_PabB_C, no gene assigned.
- PabC_mono + 4adcho -> PabC_4adcho_cplx. ADCL_PabC_A, no gene assigned.
- PabC_4adcho_cplx -> PabC_4abz_cplx. ADCL_PabC_B, no gene assigned.
- PabC_4abz_cplx -> H+ + 4abz + pyr + PabC_mono_inact. ADCL_PabC_C, no gene assigned.
- FolP_mono + 4abz + 6-hydroxymethyl-dihydropterin pyrophosphate -> FolP_4abz_cplx. DHPS2_FolP_A, no gene assigned.
- FolP_4abz_cplx -> FolP_dhpt_cplx. DHPS2_FolP_B, no gene assigned.
- FolP_dhpt_cplx -> Diphosphate + dhpt + FolP_mono_inact. DHPS2_FolP_C, no gene assigned.
- FolP_mono_inact -> FolP_mono + DM_FolP_mono_ProtM_min_slack + DM_FolP_mono_ProtM_max_slack. FolP_DREC, no gene assigned.
- FolP_mono + DM_FolP_mono_ProtM_min_slack + 100000 DM_FolP_mono_ProtM_max_slack ->. DM_FolP_mono, no gene assigned.
- PabC_mono_inact -> PabC_mono + DM_PabC_mono_ProtM_min_slack + DM_PabC_mono_ProtM_max_slack. PabC_DREC, no gene assigned.
- PabC_mono + DM_PabC_mono_ProtM_min_slack + 100000 DM_PabC_mono_ProtM_max_slack ->. DM_PabC_mono, no gene assigned.
- H+ + 2 pyr + IlvI_IlvH_cplx -> IlvI_IlvH_pyr_cplx. ACLS_IlvI_IlvH_A, no gene assigned.
- IlvI_IlvH_pyr_cplx -> IlvI_IlvH_alac-S_cplx. ACLS_IlvI_IlvH_B, no gene assigned.
- IlvI_IlvH_alac-S_cplx -> alac-S + CO2 + IlvI_IlvH_cplx_inact. ACLS_IlvI_IlvH_C, no gene assigned.
- IlvI_IlvH_cplx_inact -> IlvI_IlvH_cplx + DM_IlvI_IlvH_cplx_ProtM_min_slack + DM_IlvI_IlvH_cplx_ProtM_max_slack. IlvI_IlvH_DREC, no gene assigned.
- IlvI_IlvH_cplx + DM_IlvI_IlvH_cplx_ProtM_min_slack + 100000 DM_IlvI_IlvH_cplx_ProtM_max_slack ->. DM_IlvI_IlvH_cplx, no gene assigned.
- H+ + 2-Oxobutanoate + pyr + IlvI_IlvH_cplx -> IlvI_IlvH_2obut_cplx. ACHBS_IlvI_IlvH_A, no gene assigned.
- IlvI_IlvH_2obut_cplx -> IlvI_IlvH_2ahbut_cplx. ACHBS_IlvI_IlvH_B, no gene assigned.
- IlvI_IlvH_2ahbut_cplx -> 2ahbut + CO2 + IlvI_IlvH_cplx_inact. ACHBS_IlvI_IlvH_C, no gene assigned.
- IlvC_mono + H+ + NADPH + alac-S -> IlvC_alac-S_cplx_R. KARA1_IlvC_E, no gene assigned.
- IlvC_alac-S_cplx_R -> IlvC_23dhmb_cplx_R. KARA1_IlvC_F, no gene assigned.
- IlvC_23dhmb_cplx_R -> NADP+ + 23dhmb + IlvC_mono_inact. KARA1_IlvC_G, no gene assigned.
- IlvD_mono + 23dhmb -> IlvD_23dhmb_cplx. DHAD1_IlvD_A, no gene assigned.
- IlvD_23dhmb_cplx -> IlvD_3mob_cplx. DHAD1_IlvD_B, no gene assigned.
- IlvD_3mob_cplx -> H2O + 3mob + IlvD_mono_inact. DHAD1_IlvD_C, no gene assigned.
- LeuA_mono + Acetyl-CoA + H2O + 3mob -> LeuA_3mob_cplx. IPPS_LeuA_A, no gene assigned.
- LeuA_3mob_cplx -> LeuA_3c3hmp_cplx. IPPS_LeuA_B, no gene assigned.
- LeuA_3c3hmp_cplx -> CoA + H+ + 3c3hmp + LeuA_mono_inact. IPPS_LeuA_C, no gene assigned.
- 3c3hmp + LeuD_LeuC_cplx -> LeuD_LeuC_3c3hmp_cplx_R. IPPMIb_LeuD_LeuC_E, no gene assigned.
- LeuD_LeuC_3c3hmp_cplx_R -> LeuD_LeuC_2ippm_cplx_R_2. IPPMIb_LeuD_LeuC_F, no gene assigned.
- LeuD_LeuC_2ippm_cplx_R_2 -> H2O + 2ippm + LeuD_LeuC_cplx_inact. IPPMIb_LeuD_LeuC_G, no gene assigned.
- H2O + 2ippm + LeuD_LeuC_cplx -> LeuD_LeuC_2ippm_cplx_3. IPPMIb_LeuD_LeuC_A, no gene assigned.
- LeuD_LeuC_2ippm_cplx_3 -> LeuD_LeuC_3c3hmp_cplx. IPPMIb_LeuD_LeuC_B, no gene assigned.
- LeuD_LeuC_3c3hmp_cplx -> 3c3hmp + LeuD_LeuC_cplx_inact. IPPMIb_LeuD_LeuC_C, no gene assigned.
- LeuD_LeuC_cplx_inact -> LeuD_LeuC_cplx + DM_LeuD_LeuC_cplx_ProtM_min_slack + DM_LeuD_LeuC_cplx_ProtM_max_slack. LeuD_LeuC_DREC, no gene assigned.
- LeuD_LeuC_cplx + DM_LeuD_LeuC_cplx_ProtM_min_slack + 100000 DM_LeuD_LeuC_cplx_ProtM_max_slack ->. DM_LeuD_LeuC_cplx, no gene assigned.
- 3c2hmp + LeuD_LeuC_cplx -> LeuD_LeuC_3c2hmp_cplx. IPPMIa_LeuD_LeuC_A, no gene assigned.
- LeuD_LeuC_3c2hmp_cplx -> LeuD_LeuC_2ippm_cplx. IPPMIa_LeuD_LeuC_B, no gene assigned.
- LeuD_LeuC_2ippm_cplx -> H2O + 2ippm + LeuD_LeuC_cplx_inact. IPPMIa_LeuD_LeuC_C, no gene assigned.
- H2O + 2ippm + LeuD_LeuC_cplx -> LeuD_LeuC_2ippm_cplx_R. IPPMIa_LeuD_LeuC_E, no gene assigned.
- LeuD_LeuC_2ippm_cplx_R -> LeuD_LeuC_3c2hmp_cplx_R. IPPMIa_LeuD_LeuC_F, no gene assigned.
- LeuD_LeuC_3c2hmp_cplx_R -> 3c2hmp + LeuD_LeuC_cplx_inact. IPPMIa_LeuD_LeuC_G, no gene assigned.
- LeuB_mono + NAD+ + 3c2hmp -> LeuB_3c2hmp_cplx. IPMD_LeuB_A, no gene assigned.
- LeuB_3c2hmp_cplx -> LeuB_3c4mop_cplx. IPMD_LeuB_B, no gene assigned.
- LeuB_3c4mop_cplx -> H+ + NADH + 3c4mop + LeuB_mono_inact. IPMD_LeuB_C, no gene assigned.
- LeuB_mono + H+ + 3c4mop -> LeuB_3c4mop_cplx_2. OMCDC_LeuB_A, no gene assigned.
- LeuB_3c4mop_cplx_2 -> LeuB_4mop_cplx. OMCDC_LeuB_B, no gene assigned.
- LeuB_4mop_cplx -> 4mop + CO2 + LeuB_mono_inact. OMCDC_LeuB_C, no gene assigned.
- IlvE_mono + glu-L + 4mop -> IlvE_4mop_cplx. LEUTAi_IlvE_A, no gene assigned.
- IlvE_4mop_cplx -> IlvE_akg_cplx_3. LEUTAi_IlvE_B, no gene assigned.
- IlvE_akg_cplx_3 -> leu-L + akg + IlvE_mono_inact. LEUTAi_IlvE_C, no gene assigned.
- CoA + NAD+ + akg + Lpd_SucA_SucB_cplx -> Lpd_SucA_SucB_akg_cplx. AKGDH_Lpd_SucA_SucB_A, no gene assigned.
- Lpd_SucA_SucB_akg_cplx -> Lpd_SucA_SucB_succoa_cplx. AKGDH_Lpd_SucA_SucB_B, no gene assigned.
- Lpd_SucA_SucB_succoa_cplx -> NADH + CO2 + Succinyl-CoA + Lpd_SucA_SucB_cplx_inact. AKGDH_Lpd_SucA_SucB_C, no gene assigned.
- Lpd_SucA_SucB_cplx_inact -> Lpd_SucA_SucB_cplx + DM_Lpd_SucA_SucB_cplx_ProtM_min_slack + DM_Lpd_SucA_SucB_cplx_ProtM_max_slack. Lpd_SucA_SucB_DREC, no gene assigned.
- Lpd_SucA_SucB_cplx + DM_Lpd_SucA_SucB_cplx_ProtM_min_slack + 100000 DM_Lpd_SucA_SucB_cplx_ProtM_max_slack ->. DM_Lpd_SucA_SucB_cplx, no gene assigned.
- AstA_mono + arg-L + Succinyl-CoA -> AstA_succoa_cplx. AST_AstA_A, no gene assigned.
- AstA_succoa_cplx -> AstA_sucarg_cplx. AST_AstA_B, no gene assigned.
- AstA_sucarg_cplx -> CoA + H+ + sucarg + AstA_mono_inact. AST_AstA_C, no gene assigned.
- AstA_mono_inact -> AstA_mono + DM_AstA_mono_ProtM_min_slack + DM_AstA_mono_ProtM_max_slack. AstA_DREC, no gene assigned.
- AstA_mono + DM_AstA_mono_ProtM_min_slack + 100000 DM_AstA_mono_ProtM_max_slack ->. DM_AstA_mono, no gene assigned.
- AstB_mono + 2 H+ + 2 H2O + sucarg -> AstB_sucarg_cplx. SADH_AstB_A, no gene assigned.
- AstB_sucarg_cplx -> AstB_sucorn_cplx. SADH_AstB_B, no gene assigned.
- AstB_sucorn_cplx -> CO2 + 2 Ammonium + N2-Succinyl-L-ornithine + AstB_mono_inact. SADH_AstB_C, no gene assigned.
- AstB_mono_inact -> AstB_mono + DM_AstB_mono_ProtM_min_slack + DM_AstB_mono_ProtM_max_slack. AstB_DREC, no gene assigned.
- AstB_mono + DM_AstB_mono_ProtM_min_slack + 100000 DM_AstB_mono_ProtM_max_slack ->. DM_AstB_mono, no gene assigned.
- AstC_mono + akg + N2-Succinyl-L-ornithine -> AstC_sucorn_cplx. SOTA_AstC_A, no gene assigned.
- AstC_sucorn_cplx -> AstC_sucgsa_cplx. SOTA_AstC_B, no gene assigned.
- AstC_sucgsa_cplx -> glu-L + sucgsa + AstC_mono_inact. SOTA_AstC_C, no gene assigned.
- AstC_mono_inact -> AstC_mono + DM_AstC_mono_ProtM_min_slack + DM_AstC_mono_ProtM_max_slack. AstC_DREC, no gene assigned.
- AstC_mono + N2-Acetyl-L-ornithine + akg -> AstC_acorn_cplx. ACOTA_AstC_A, no gene assigned.
- AstC_acorn_cplx -> AstC_acg5sa_cplx. ACOTA_AstC_B, no gene assigned.
- AstC_acg5sa_cplx -> glu-L + acg5sa + AstC_mono_inact. ACOTA_AstC_C, no gene assigned.
- ArgD_mono + glu-L + acg5sa -> ArgD_acg5sa_cplx_R. ACOTA_ArgD_E, no gene assigned.
- ArgD_acg5sa_cplx_R -> ArgD_acorn_cplx_R. ACOTA_ArgD_F, no gene assigned.
- ArgD_acorn_cplx_R -> N2-Acetyl-L-ornithine + akg + ArgD_mono_inact. ACOTA_ArgD_G, no gene assigned.
- AspC_mono + asp-L + akg -> AspC_akg_cplx. ASPTA_AspC_A, no gene assigned.
- AspC_akg_cplx -> AspC_oaa_cplx. ASPTA_AspC_B, no gene assigned.
- AspC_oaa_cplx -> glu-L + oaa + AspC_mono_inact. ASPTA_AspC_C, no gene assigned.
- AspC_mono_inact -> AspC_mono + DM_AspC_mono_ProtM_min_slack + DM_AspC_mono_ProtM_max_slack. AspC_DREC, no gene assigned.
- AspC_mono + glu-L + oaa -> AspC_oaa_cplx_R. ASPTA_AspC_E, no gene assigned.
- AspC_oaa_cplx_R -> AspC_akg_cplx_R. ASPTA_AspC_F, no gene assigned.
- AspC_akg_cplx_R -> asp-L + akg + AspC_mono_inact. ASPTA_AspC_G, no gene assigned.
- gln-L + H+ + NADPH + akg + GltB_GltD_cplx -> GltB_GltD_akg_cplx. GLUSy_GltB_GltD_A, no gene assigned.
- GltB_GltD_akg_cplx -> GltB_GltD_glu-L_cplx. GLUSy_GltB_GltD_B, no gene assigned.
- GltB_GltD_glu-L_cplx -> 2 glu-L + NADP+ + GltB_GltD_cplx_inact. GLUSy_GltB_GltD_C, no gene assigned.
- GltB_GltD_cplx_inact -> GltB_GltD_cplx + DM_GltB_GltD_cplx_ProtM_min_slack + DM_GltB_GltD_cplx_ProtM_max_slack. GltB_GltD_DREC, no gene assigned.
- GltB_GltD_cplx + DM_GltB_GltD_cplx_ProtM_min_slack + 100000 DM_GltB_GltD_cplx_ProtM_max_slack ->. DM_GltB_GltD_cplx, no gene assigned.
- GlnA_mono + ATP C10H12N5O13P3 + glu-L + Ammonium -> GlnA_nh4_cplx. GLNS_GlnA_A, no gene assigned.
- GlnA_nh4_cplx -> GlnA_gln-L_cplx. GLNS_GlnA_B, no gene assigned.
- GlnA_gln-L_cplx -> ADP C10H12N5O10P2 + gln-L + H+ + Phosphate + GlnA_mono_inact. GLNS_GlnA_C, no gene assigned.
- GlnA_mono_inact -> GlnA_mono + DM_GlnA_mono_ProtM_min_slack + DM_GlnA_mono_ProtM_max_slack. GlnA_DREC, no gene assigned.
- GlnA_mono + DM_GlnA_mono_ProtM_min_slack + 100000 DM_GlnA_mono_ProtM_max_slack ->. DM_GlnA_mono, no gene assigned.
- chor + gln-L + TrpD_TrpE_cplx -> TrpD_TrpE_chor_cplx. ANS_TrpD_TrpE_A, no gene assigned.
- TrpD_TrpE_chor_cplx -> TrpD_TrpE_anth_cplx. ANS_TrpD_TrpE_B, no gene assigned.
- TrpD_TrpE_anth_cplx -> glu-L + H+ + anth + pyr + TrpD_TrpE_cplx_inact. ANS_TrpD_TrpE_C, no gene assigned.
- TrpD_TrpE_cplx_inact -> TrpD_TrpE_cplx + DM_TrpD_TrpE_cplx_ProtM_min_slack + DM_TrpD_TrpE_cplx_ProtM_max_slack. TrpD_TrpE_DREC, no gene assigned.
- TrpD_TrpE_cplx + DM_TrpD_TrpE_cplx_ProtM_min_slack + 100000 DM_TrpD_TrpE_cplx_ProtM_max_slack ->. DM_TrpD_TrpE_cplx, no gene assigned.
- NhoA_mono + Acetyl-CoA + anth -> NhoA_anth_cplx. ACANTHAT_NhoA_A, no gene assigned.
- NhoA_anth_cplx -> NhoA_acanth_cplx. ACANTHAT_NhoA_B, no gene assigned.
- NhoA_acanth_cplx -> CoA + acanth + NhoA_mono_inact. ACANTHAT_NhoA_C, no gene assigned.
- NhoA_mono_inact -> NhoA_mono + DM_NhoA_mono_ProtM_min_slack + DM_NhoA_mono_ProtM_max_slack. NhoA_DREC, no gene assigned.
- NhoA_mono + DM_NhoA_mono_ProtM_min_slack + 100000 DM_NhoA_mono_ProtM_max_slack ->. DM_NhoA_mono, no gene assigned.
- TrpD_mono + anth + prpp -> TrpD_anth_cplx. ANPRT_TrpD_A, no gene assigned.
- TrpD_anth_cplx -> TrpD_pran_cplx. ANPRT_TrpD_B, no gene assigned.
- TrpD_pran_cplx -> Diphosphate + pran + TrpD_mono_inact. ANPRT_TrpD_C, no gene assigned.
- TrpD_mono_inact -> TrpD_mono + DM_TrpD_mono_ProtM_min_slack + DM_TrpD_mono_ProtM_max_slack. TrpD_DREC, no gene assigned.
- TrpD_mono + DM_TrpD_mono_ProtM_min_slack + 100000 DM_TrpD_mono_ProtM_max_slack ->. DM_TrpD_mono, no gene assigned.
- TrpD_mono + TrpE_mono -> TrpD_TrpE_cplx. TrpD_TrpE_cplx_FORM, no gene assigned.
- TrpC_mono + pran -> TrpC_pran_cplx. PRAIi_TrpC_A, no gene assigned.
- TrpC_pran_cplx -> TrpC_2cpr5p_cplx_2. PRAIi_TrpC_B, no gene assigned.
- TrpC_2cpr5p_cplx_2 -> 2cpr5p + TrpC_mono_inact. PRAIi_TrpC_C, no gene assigned.
- TrpC_mono + H+ + 2cpr5p -> TrpC_2cpr5p_cplx. IGPS_TrpC_A, no gene assigned.
- TrpC_2cpr5p_cplx -> TrpC_3ig3p_cplx. IGPS_TrpC_B, no gene assigned.
- TrpC_3ig3p_cplx -> H2O + 3ig3p + CO2 + TrpC_mono_inact. IGPS_TrpC_C, no gene assigned.
- ser-L + 3ig3p + TrpA_TrpB_cplx -> TrpA_TrpB_3ig3p_cplx. TRPS1_TrpA_TrpB_A, no gene assigned.
- TrpA_TrpB_3ig3p_cplx -> TrpA_TrpB_g3p_cplx. TRPS1_TrpA_TrpB_B, no gene assigned.
- TrpA_TrpB_g3p_cplx -> H2O + trp-L + g3p + TrpA_TrpB_cplx_inact. TRPS1_TrpA_TrpB_C, no gene assigned.
- TrpA_TrpB_cplx_inact -> TrpA_TrpB_cplx + DM_TrpA_TrpB_cplx_ProtM_min_slack + DM_TrpA_TrpB_cplx_ProtM_max_slack. TrpA_TrpB_DREC, no gene assigned.
- TrpA_TrpB_cplx + DM_TrpA_TrpB_cplx_ProtM_min_slack + 100000 DM_TrpA_TrpB_cplx_ProtM_max_slack ->. DM_TrpA_TrpB_cplx, no gene assigned.
- ser-L + Indole + TrpA_TrpB_cplx -> TrpA_TrpB_indole_cplx. TRPS2_TrpA_TrpB_A, no gene assigned.
- TrpA_TrpB_indole_cplx -> TrpA_TrpB_trp-L_cplx. TRPS2_TrpA_TrpB_B, no gene assigned.
- TrpA_TrpB_trp-L_cplx -> H2O + trp-L + TrpA_TrpB_cplx_inact. TRPS2_TrpA_TrpB_C, no gene assigned.
- Trp_RS_dim + 2 ATP C10H12N5O13P3 + 2 H2O + 2 trp-L -> Trp_RS_2trp_2amp + 2 H+ + 2 Diphosphate. Trp_RS_CHARGa, no gene assigned.
- Trp_RS_2trp_2amp + 2 trpT_tRNA -> Trp_RS_dim_inact + 2 AMP C10H12N5O7P + 2 trpT_tRNA_trp + trpT_tRNA_min_slack + trpT_tRNA_max_slack. trpT_tRNA_CHARGa, no gene assigned.